AGORA2 Escherichia coli P0305260 15: Pyrimidine catabolism
Organism: Escherichia coli P0305260 15
12 reactions and 7 genes.

- cytosine + H2O + H+ -> Ammonium + uracil in the cytosol. Cytosine Deaminase (EC 3.5.4.1), encoded by ECP030526015_RS02160. Rhea 20608; KEGG R00974; MetaNetX MNXR96927.
- phosphate + Uridine <-> alpha-D-Ribose 1-phosphate + uracil in the cytosol. Pyrimidine-Nucleoside Phosphorylase (Uracil) (EC 2.4.2.2, 2.4.2.3), encoded by ECP030526015_RS20855. Rhea 24391; KEGG R01876; MetaNetX MNXR103377.
- dUTP + H2O -> dUMP + H+ + Diphosphate in the cytosol. DUTP Diphosphatase (EC 3.6.1.-, 3.6.1.23, 3.6.1.9), encoded by ECP030526015_RS19670. Rhea 10251; KEGG R02100; MetaNetX MNXR97822.
- dUMP + H2O -> Deoxyuridine + phosphate in the cytosol. 5-Nucleotidase (dUMP) (EC 3.1.3.5, 3.1.3.89), encoded by ECP030526015_RS02920 or ECP030526015_RS14800. Rhea 29358; KEGG R02102; MetaNetX MNXR102028.
- 5-Methylcytosine + H2O + H+ -> Ammonium + Thymine in the cytosol. 5-Methylcytosine aminohydrolase (EC 3.5.4.1), encoded by ECP030526015_RS02160. MetaNetX MNXR83288.
- phosphate + Thymidine <-> 2-Deoxy-D-ribose 1-phosphate + Thymine in the cytosol. Thymidine Phosphorylase (EC 2.4.2.2, 2.4.2.4), encoded by ECP030526015_RS23645. KEGG R01570; MetaNetX MNXR104887.
- H2O + UMP -> phosphate + Uridine in the cytosol. 5-Nucleotidase (UMP) (EC 3.1.3.5), encoded by ECP030526015_RS02920. Rhea 29362; KEGG R00963; MetaNetX MNXR102032.
- dCMP + H2O -> Deoxycytidine + phosphate in the cytosol. 5-Nucleotidase (dCMP) (EC 3.1.3.5, 3.1.3.89), encoded by ECP030526015_RS02920. Rhea 29366; KEGG R01664; MetaNetX MNXR102033.
- Deoxycytidine + H2O + H+ -> Deoxyuridine + Ammonium in the cytosol. Deoxycytidine Deaminase (EC 3.5.4.5), encoded by ECP030526015_RS11765. Rhea 13436; KEGG R02485; MetaNetX MNXR97207.
- CMP + H2O -> Cytidine + phosphate in the cytosol. 5-Nucleotidase (CMP) (EC 3.1.3.5, 3.1.3.91), encoded by ECP030526015_RS02920. Rhea 29370; KEGG R00511; MetaNetX MNXR102034.
- Cytidine + H2O + H+ -> Ammonium + Uridine in the cytosol. Cytidine Deaminase (EC 3.5.4.5), encoded by ECP030526015_RS11765. Rhea 16072; KEGG R01878; MetaNetX MNXR97039.
- dTMP + H2O -> phosphate + Thymidine in the cytosol. 5-Nucleotidase (dTMP) (EC 3.1.3.35, 3.1.3.5, 3.1.3.89), encoded by ECP030526015_RS02920. Rhea 11083; KEGG R01569; MetaNetX MNXR102035.

Genes: ECP030526015_RS02160, ECP030526015_RS11765, ECP030526015_RS19670, ECP030526015_RS02920, ECP030526015_RS14800, ECP030526015_RS20855, ECP030526015_RS23645